Murein Biosynthesis in an organism or community that the file does not name
Subsystem of LC1_DRAFT (liandut/iAL1080_ModelQCer), a genome-scale metabolic model of an organism or community that the file does not name. It holds 15 reactions and 14 genes.
The model file names no subsystems; reactions are grouped by the subsystem or pathway that their identifiers have in BiGG, VMH, KEGG or MetaCyc, so a group may be only a fragment of its pathway.

1. Murein polymerizing transglycosylase (MPTG)
   2 Undecaprenyl-diphospho-N-acetylmuramoyl-(N-acetylglucosamine)-L-ala-D-glu-meso-2,6-diaminopimeloyl-D-ala-D-ala [cytosol] => 2 H+ [cytosol] + Two linked disacharide pentapeptide murein units (uncrosslinked, middle of chain) [periplasm] + 2 Undecaprenyl diphosphate [cytosol]
   Genes: EHJ94935_1 or (EHJ91354_1 and EHJ94935_1) or (EHJ91354_1 and EHJ92724_1 and EHJ94935_1) or (EHJ91354_1 and EHJ93586_1 and EHJ94935_1)
   MetaNetX MNXR143249

2. Murein crosslinking transpeptidase 1A:(A2pm->D-ala) (periplasm) (MCTP1App)
   Two linked disacharide pentapeptide murein units (uncrosslinked, middle of chain) => D-Alanine + Two disacharide linked murein units, pentapeptide crosslinked tetrapeptide (A2pm->D-ala) (middle of chain)  (periplasm)
   Genes: EHJ91349_1 or EHJ92021_1 or EHJ93586_1
   MetaNetX MNXR101426

3. Murein D,D-carboxypeptidase (murein5px4p) (periplasm) (MDDCP1pp), EC 3.4.16.4
   H2O + Two disacharide linked murein units, pentapeptide crosslinked tetrapeptide (A2pm->D-ala) (middle of chain) => D-Alanine + Two disacharide linked murein units, tetrapeptide corsslinked tetrapeptide (A2pm->D-ala) (middle of chain)  (periplasm)
   Genes: EHJ92017_1 or EHJ92973_1 or EHJ94033_1 or EHJ94045_1
   MetaNetX MNXR143206

4. Murein L,D-carboxypeptidase (murein5px4p) (periplasm) (MLDCP1App), EC 3.4.17.13
   H2O + Two disacharide linked murein units, pentapeptide crosslinked tetrapeptide (A2pm->D-ala) (middle of chain) => D-Alanyl-D-alanine + Two disacharide linked murein units, tripeptide crosslinked tetrapeptide (A2pm->D-ala) (middle of chain)  (periplasm)
   Genes: EHJ91912_1 or EHJ92006_1 or EHJ93223_1 or EHJ93340_1
   MetaNetX MNXR143237

5. Murein crosslinking transpeptidase 1B:(A2pm->A2pm) (periplasm) (MCTP1Bpp)
   Two linked disacharide pentapeptide murein units (uncrosslinked, middle of chain) => D-Alanyl-D-alanine + Two disacharide linked murein units, pentapeptide corsslinked tripeptide (A2pm->A2pm) (middle of chain)  (periplasm)
   Genes: EHJ93223_1 or EHJ93340_1 or EHJ93586_1
   MetaNetX MNXR143204

6. Murein L,D-carboxypeptidase (murein5px3p) (periplasm) (MLDCP3App), EC 3.4.17.13
   H2O + Two disacharide linked murein units, pentapeptide corsslinked tripeptide (A2pm->A2pm) (middle of chain) => D-Alanyl-D-alanine + Two disacharide linked murein units, tripeptide crosslinked tripeptide (A2pm->A2pm) (middle of chain)  (periplasm)
   Genes: EHJ91912_1 or EHJ92006_1 or EHJ93223_1 or EHJ93340_1
   MetaNetX MNXR143241

7. Murein D,D-carboxypeptidase (murein5p5p) (periplasm) (MDDCP3pp), EC 3.4.16.4
   H2O + Two linked disacharide pentapeptide murein units (uncrosslinked, middle of chain) => D-Alanine + Two linked disacharide pentapeptide and tetrapeptide murein units (uncrosslinked, middle of chain)  (periplasm)
   Genes: EHJ92017_1 or EHJ92973_1 or EHJ94033_1 or EHJ94045_1
   MetaNetX MNXR101431

8. Murein D,D-carboxypeptidase (murein5p4p) (periplasm) (MDDCP4pp), EC 3.4.16.4
   H2O + Two linked disacharide pentapeptide and tetrapeptide murein units (uncrosslinked, middle of chain) => D-Alanine + Two linked disacharide tetrapeptide murein units (uncrosslinked, middle of chain)  (periplasm)
   Genes: EHJ92017_1 or EHJ92973_1 or EHJ94033_1 or EHJ94045_1
   MetaNetX MNXR143208

9. Murein L,D-carboxypeptidase (murein4p4p) (periplasm) (MLDCP1Bpp), EC 3.4.17.13
   H2O + Two linked disacharide tetrapeptide murein units (uncrosslinked, middle of chain) => D-Alanine + Two linked disacharide tetrapeptide and tripeptide murein units (uncrosslinked, middle of chain)  (periplasm)
   Genes: EHJ91912_1 or EHJ92006_1 or EHJ93223_1 or EHJ93340_1
   MetaNetX MNXR143238

10. Murein L,D-carboxypeptidase (murein4p3p) (periplasm) (MLDCP2Bpp), EC 3.4.17.13
   H2O + Two linked disacharide tetrapeptide and tripeptide murein units (uncrosslinked, middle of chain) => D-Alanine + Two linked disacharide tripeptide murein units (uncrosslinked, middle of chain)  (periplasm)
   Genes: EHJ91912_1 or EHJ92006_1 or EHJ93223_1 or EHJ93340_1
   MetaNetX MNXR143240

11. Murein L,D-carboxypeptidase (murein5p5p) (periplasm) (MLDCP2App), EC 3.4.17.13
   H2O + Two linked disacharide pentapeptide murein units (uncrosslinked, middle of chain) => D-Alanyl-D-alanine + Two linked disacharide pentapeptide and tripeptide murein units (uncrosslinked, middle of chain)  (periplasm)
   Genes: EHJ91912_1 or EHJ92006_1 or EHJ93223_1 or EHJ93340_1
   MetaNetX MNXR143239

12. Murein D,D-carboxypeptidase (murein5p3p) (periplasm) (MDDCP5pp), EC 3.4.16.4
   H2O + Two linked disacharide pentapeptide and tripeptide murein units (uncrosslinked, middle of chain) => D-Alanine + Two linked disacharide tetrapeptide and tripeptide murein units (uncrosslinked, middle of chain)  (periplasm)
   Genes: EHJ92017_1 or EHJ92973_1 or EHJ94033_1 or EHJ94045_1
   MetaNetX MNXR143209

13. Murein polymerizing transglycosylase 2 (three linked units) (MPTG2)
   Two linked disacharide pentapeptide murein units (uncrosslinked, middle of chain) [periplasm] + Undecaprenyl-diphospho-N-acetylmuramoyl-(N-acetylglucosamine)-L-ala-D-glu-meso-2,6-diaminopimeloyl-D-ala-D-ala [cytosol] => H+ [cytosol] + Three linked disacharide pentapeptide murein units (uncrosslinked, middle of chain) [periplasm] + Undecaprenyl diphosphate [cytosol]
   Genes: EHJ94935_1 or (EHJ91354_1 and EHJ94935_1) or (EHJ91354_1 and EHJ92724_1 and EHJ94935_1) or (EHJ91354_1 and EHJ93586_1 and EHJ94935_1)
   MetaNetX MNXR143250

14. Murein crosslinking transpeptidase 1A:(A2pm->D-ala) (periplasm) (MCTP2App)
   Three linked disacharide pentapeptide murein units (uncrosslinked, middle of chain) => 2 D-Alanine + Three disacharide linked murein units (pentapeptide crosslinked tetrapeptide (A2pm->D-ala) tetrapeptide corsslinked tetrapeptide (A2pm->D-ala)) (middle of chain)  (periplasm)
   Genes: EHJ91349_1 or EHJ92021_1 or EHJ93586_1
   MetaNetX MNXR143205

15. Murein D,D-carboxypeptidase (murein5px4px4p) (periplasm) (MDDCP2pp), EC 3.4.16.4
   H2O + Three disacharide linked murein units (pentapeptide crosslinked tetrapeptide (A2pm->D-ala) tetrapeptide corsslinked tetrapeptide (A2pm->D-ala)) (middle of chain) => D-Alanine + Three disacharide linked murein units (tetrapeptide crosslinked tetrapeptide (A2pm->D-ala) & tetrapeptide corsslinked tetrapeptide (A2pm->D-ala)) (middle of chain)  (periplasm)
   Genes: EHJ92017_1 or EHJ92973_1 or EHJ94033_1 or EHJ94045_1
   MetaNetX MNXR143207